One subsystem of Model Exported from COBRA Toolbox (emilpaulitz/PCM), a genome-scale metabolic model of an organism or community that the file does not name: 11 reactions and 3 genes.

1. geranylgeranyl-diphosphate:homogentisate geranylgeranyltransferase, EC 2.5.1.116
   Geranylgeranyl_diphosphate + Homogentisate + 0.447201 prot_standard => Diphosphate, Pyrophosphate + 6-Geranylgeranyl-2-methylbenzene-1,4-diol + CO2, carbon dioxide  (chloroplast)
   Rhea 38003, 38004; KEGG R10708; MetaNetX MNXR114027
   Note: Imported from aragem model, gpr from Uniprot

2. delta-tocotrienol lyase (decyclizing) (reversible), EC 5.5.1.24
   6-Geranylgeranyl-2-methylbenzene-1,4-diol + 0.513964 prot_Q94FY7 => delta-Tocotrienol  (chloroplast)
   Genes: At4g32770
   Rhea 38015, 38016; KEGG R10623; MetaNetX MNXR113947

3. S-adenosyl-L-methionine:delta-tocotrienol 5-O-methyltransferase, EC 2.1.1.95
   delta-Tocotrienol + S-Adenosylmethionine + 352546 prot_Q9ZSK1 => H+, proton + beta-Tocotrienol + Adenosylhomocysteine  (chloroplast)
   Genes: At1g64970
   Rhea 38091, 38092; KEGG R10492; MetaNetX MNXR113828

4. S-adenosyl-L-methionine:gamma-tocotrienol 5-O-methyltransferase (reversible), EC 2.1.1.95
   H+, proton + alpha-Tocotrienol + Adenosylhomocysteine + 352546 prot_Q9ZSK1 => gamma-Tocotrienol + S-Adenosylmethionine  (chloroplast)
   Genes: At1g64970
   Rhea 38095, 38096; KEGG R10491; MetaNetX MNXR113827

5. S-adenosyl-L-methionine:gamma-tocotrienol 5-O-methyltransferase, EC 2.1.1.95
   gamma-Tocotrienol + S-Adenosylmethionine + 352546 prot_Q9ZSK1 => H+, proton + alpha-Tocotrienol + Adenosylhomocysteine  (chloroplast)
   Genes: At1g64970
   Rhea 38095, 38096; KEGG R10491; MetaNetX MNXR113827

6. S-adenosyl-L-methionine:delta-tocotrienol 5-O-methyltransferase (reversible), EC 2.1.1.95
   H+, proton + beta-Tocotrienol + Adenosylhomocysteine + 352546 prot_Q9ZSK1 => delta-Tocotrienol + S-Adenosylmethionine  (chloroplast)
   Genes: At1g64970
   Rhea 38091, 38092; KEGG R10492; MetaNetX MNXR113828

7. delta-tocotrienol lyase (decyclizing), EC 5.5.1.24
   delta-Tocotrienol + 0.476459 prot_Q94FY7 => 6-Geranylgeranyl-2-methylbenzene-1,4-diol  (chloroplast)
   Genes: At4g32770
   Rhea 38015, 38016; KEGG R10623; MetaNetX MNXR113947

8. S-adenosyl-L-methionine:6-geranylgeranyl-2-methylbenzene-1,4-diol C3-methyltransferase, EC 2.1.1.295
   6-Geranylgeranyl-2-methylbenzene-1,4-diol + S-Adenosylmethionine + 0.150496 prot_Q9LY74 => H+, proton + 6-Geranylgeranyl-2,3-dimethylbenzene-1,4-diol + Adenosylhomocysteine  (chloroplast)
   Genes: At3g63410
   Rhea 38007, 38008; KEGG R10710; MetaNetX MNXR114029

9. S-adenosyl-L-methionine:6-geranylgeranyl-2-methylbenzene-1,4-diol C3-methyltransferase (reversible), EC 2.1.1.295
   H+, proton + 6-Geranylgeranyl-2,3-dimethylbenzene-1,4-diol + Adenosylhomocysteine + 0.136487 prot_Q9LY74 => 6-Geranylgeranyl-2-methylbenzene-1,4-diol + S-Adenosylmethionine  (chloroplast)
   Genes: At3g63410
   Rhea 38007, 38008; KEGG R10710; MetaNetX MNXR114029

10. gamma-tocotrienol lyase (decyclizing) (reversible), EC 5.5.1.24
   6-Geranylgeranyl-2,3-dimethylbenzene-1,4-diol + 0.432861 prot_Q94FY7 => gamma-Tocotrienol  (chloroplast)
   Genes: At4g32770
   Rhea 38023, 38024; KEGG R10624; MetaNetX MNXR113948

11. gamma-tocotrienol lyase (decyclizing), EC 5.5.1.24
   gamma-Tocotrienol + 0.438621 prot_Q94FY7 => 6-Geranylgeranyl-2,3-dimethylbenzene-1,4-diol  (chloroplast)
   Genes: At4g32770
   Rhea 38023, 38024; KEGG R10624; MetaNetX MNXR113948

Genes: At1g64970, At4g32770, At3g63410

Subsystem: MetaCyc:vitamin E biosynthesis (tocotrienols)